A KEGG organism pathway
Organism: Yersinia aleksiciae (Prokaryotes > Bacteria > Enterobacteria > Yersinia)
The steps and any description are KEGG's general ones. This genome's genes are matched to them by orthology.

Reaction sequence 1
(1) D-Fructose 6-phosphate => D-Glucosamine 6-phosphate. L-Glutamine + D-Fructose 6-phosphate <=> L-Glutamate + D-Glucosamine 6-phosphate (R00768, EC 2.6.1.16). Catalysed by glutamine---fructose-6-phosphate transaminase (isomerizing): ACZ76_08975.
(2) D-Glucosamine 6-phosphate => alpha-D-Glucosamine 1-phosphate. alpha-D-Glucosamine 1-phosphate <=> D-Glucosamine 6-phosphate (R02060, EC 5.4.2.10). Catalysed by phosphoglucosamine mutase: glmM (ACZ76_11445).
(3) alpha-D-Glucosamine 1-phosphate => N-Acetyl-alpha-D-glucosamine 1-phosphate. Acetyl-CoA + alpha-D-Glucosamine 1-phosphate <=> CoA + N-Acetyl-alpha-D-glucosamine 1-phosphate (R05332, EC 2.3.1.157). Catalysed by bifunctional UDP-N-acetylglucosamine pyrophosphorylase / glucosamine-1-phosphate N-acetyltransferase: glmU (ACZ76_08980).
(4) N-Acetyl-alpha-D-glucosamine 1-phosphate => UDP-N-acetyl-alpha-D-glucosamine. UTP + N-Acetyl-alpha-D-glucosamine 1-phosphate <=> Diphosphate + UDP-N-acetyl-alpha-D-glucosamine (R00416, EC 2.7.7.23). Catalysed by bifunctional UDP-N-acetylglucosamine pyrophosphorylase / glucosamine-1-phosphate N-acetyltransferase: glmU.
(5) UDP-N-acetyl-alpha-D-glucosamine => UDP-N-acetyl-3-(1-carboxyvinyl)-D-glucosamine. Phosphoenolpyruvate + UDP-N-acetyl-alpha-D-glucosamine <=> UDP-N-acetyl-3-(1-carboxyvinyl)-D-glucosamine + Orthophosphate (R00660, EC 2.5.1.7). Catalysed by UDP-N-acetylglucosamine 1-carboxyvinyltransferase: ACZ76_06610.
(6) UDP-N-acetyl-3-(1-carboxyvinyl)-D-glucosamine => UDP-N-acetylmuramate. UDP-N-acetylmuramate + NAD+ <=> UDP-N-acetyl-3-(1-carboxyvinyl)-D-glucosamine + NADH + H+ (R03191, EC 1.3.1.98). Catalysed by UDP-N-acetylmuramate dehydrogenase: murB (ACZ76_07550). Alternatively: UDP-N-acetylmuramate + NADP+ <=> UDP-N-acetyl-3-(1-carboxyvinyl)-D-glucosamine + NADPH + H+ (R03192, EC 1.3.1.98). Catalysed by UDP-N-acetylmuramate dehydrogenase: murB.

Reaction sequence 2 (genes listed for only part of it)
(1) Sedoheptulose 7-phosphate <=> D-glycero-beta-D-manno-Heptose 7-phosphate (R05645, EC 5.3.1.28). Catalysed by D-sedoheptulose 7-phosphate isomerase: gmhA (ACZ76_13635).
(2) D-glycero-beta-D-manno-Heptose 7-phosphate => D-glycero-beta-D-manno-Heptose 1,7-bisphosphate. ATP + D-glycero-beta-D-manno-Heptose 7-phosphate <=> ADP + D-glycero-beta-D-manno-Heptose 1,7-bisphosphate (R05646, EC 2.7.1.167). Catalysed by D-beta-D-heptose 7-phosphate kinase / D-beta-D-heptose 1-phosphate adenosyltransferase: ACZ76_06260.
(3) D-glycero-beta-D-manno-Heptose 1,7-bisphosphate => D-glycero-beta-D-manno-Heptose 1-phosphate. Reaction R05647. No gene is listed for this step.
(4) D-glycero-beta-D-manno-Heptose 1-phosphate => ADP-D-glycero-beta-D-manno-heptose. ATP + D-glycero-beta-D-manno-Heptose 1-phosphate <=> Diphosphate + ADP-D-glycero-beta-D-manno-heptose (R05644, EC 2.7.7.70). Catalysed by D-beta-D-heptose 7-phosphate kinase / D-beta-D-heptose 1-phosphate adenosyltransferase: ACZ76_06260.
(5) ADP-D-glycero-beta-D-manno-heptose <=> ADP-L-glycero-beta-D-manno-heptose (R05176, EC 5.1.3.20). Catalysed by ADP-L-glycero-D-manno-heptose 6-epimerase: rfaD (ACZ76_09545).

Reaction sequence 3
(1) D-Glucose 1-phosphate => dTDP-glucose. dTTP + D-Glucose 1-phosphate <=> Diphosphate + dTDP-glucose (R02328, EC 2.7.7.24). Catalysed by glucose-1-phosphate thymidylyltransferase: ACZ76_10085.
(2) dTDP-glucose => dTDP-4-oxo-6-deoxy-D-glucose. dTDP-glucose <=> dTDP-4-oxo-6-deoxy-D-glucose + H2O (R06513, EC 4.2.1.46). Catalysed by dTDP-glucose 4,6-dehydratase: ACZ76_10080.
(3) dTDP-4-oxo-6-deoxy-D-glucose => dTDP-4-amino-4,6-dideoxy-D-galactose. dTDP-4-amino-4,6-dideoxy-D-galactose + 2-Oxoglutarate <=> dTDP-4-oxo-6-deoxy-D-glucose + L-Glutamate (R04438, EC 2.6.1.59). Catalysed by dTDP-4-amino-4,6-dideoxygalactose transaminase: ACZ76_10095.
(4) dTDP-4-amino-4,6-dideoxy-D-galactose => dTDP-4-acetamido-4,6-dideoxy-alpha-D-galactose. Acetyl-CoA + dTDP-4-amino-4,6-dideoxy-D-galactose <=> CoA + dTDP-4-acetamido-4,6-dideoxy-alpha-D-galactose (R10142, EC 2.3.1.210). Catalysed by dTDP-4-amino-4,6-dideoxy-D-galactose acyltransferase: ACZ76_10090.

Reaction sequence 4
(1) alpha-D-Glucose => alpha-D-Glucose 6-phosphate. ATP + alpha-D-Glucose <=> ADP + alpha-D-Glucose 6-phosphate (R01786, EC 2.7.1.2). Catalysed by glucokinase: glk (ACZ76_03045).
(2) alpha-D-Glucose 6-phosphate => D-Glucose 1-phosphate. D-Glucose 1-phosphate <=> alpha-D-Glucose 6-phosphate (R00959, EC 5.4.2.2). Catalysed by phosphoglucomutase: ACZ76_15115.
(3) D-Glucose 1-phosphate => UDP-glucose. UTP + D-Glucose 1-phosphate <=> Diphosphate + UDP-glucose (R00289, EC 2.7.7.9). Catalysed by UTP--glucose-1-phosphate uridylyltransferase: ACZ76_01880, ACZ76_01885.

Reaction sequence 5
(1) GDP-mannose => GDP-4-dehydro-6-deoxy-D-mannose. GDP-mannose <=> GDP-4-dehydro-6-deoxy-D-mannose + H2O (R00888, EC 4.2.1.47). Catalysed by GDPmannose 4,6-dehydratase: ACZ76_01905.
(2) GDP-4-dehydro-6-deoxy-D-mannose => GDP-6-deoxy-D-talose. GDP-6-deoxy-D-talose + NAD+ <=> GDP-4-dehydro-6-deoxy-D-mannose + NADH + H+ (R03396, EC 1.1.1.135). Catalysed by GDP-6-deoxy-D-talose 4-dehydrogenase: ACZ76_01900. Alternatively: GDP-6-deoxy-D-talose + NADP+ <=> GDP-4-dehydro-6-deoxy-D-mannose + NADPH + H+ (R03398, EC 1.1.1.135). Catalysed by GDP-6-deoxy-D-talose 4-dehydrogenase: ACZ76_01900.

Reaction sequence 6
(1) alpha-D-Galactose => alpha-D-Galactose 1-phosphate. ATP + alpha-D-Galactose <=> ADP + alpha-D-Galactose 1-phosphate (R01092, EC 2.7.1.6). Catalysed by galactokinase: ACZ76_15375.
(2) alpha-D-Galactose 1-phosphate => UDP-alpha-D-galactose. UDP-glucose + alpha-D-Galactose 1-phosphate <=> D-Glucose 1-phosphate + UDP-alpha-D-galactose (R00955, EC 2.7.7.12). Catalysed by UDPglucose--hexose-1-phosphate uridylyltransferase: ACZ76_15380.

Reaction sequence 7
(1) UDP-glucose => UDP-glucuronate. UDP-glucose + H2O + 2 NAD+ <=> UDP-glucuronate + 2 NADH + 2 H+ (R00286, EC 1.1.1.22). Catalysed by UDPglucose 6-dehydrogenase: ACZ76_11320.
(2) UDP-glucuronate <=> UDP-D-galacturonate (R01385, EC 5.1.3.6). Catalysed by UDP-glucuronate 4-epimerase: ACZ76_11315.

Reaction sequence 8
(1) UDP-N-acetyl-alpha-D-glucosamine <=> UDP-N-acetyl-D-mannosamine (R00420, EC 5.1.3.14). Catalysed by UDP-N-acetylglucosamine 2-epimerase (non-hydrolysing): ACZ76_10070.
(2) UDP-N-acetyl-D-mannosamine => UDP-N-acetyl-D-mannosaminouronate. UDP-N-acetyl-D-mannosamine + 2 NAD+ + H2O <=> UDP-N-acetyl-D-mannosaminouronate + 2 NADH + 2 H+ (R03317, EC 1.1.1.336). Catalysed by UDP-N-acetyl-D-mannosaminuronic acid dehydrogenase: wecC (ACZ76_10075).

Reaction sequence 9 (genes listed for only part of it)
(1) D-Glucose 1-phosphate => CDP-glucose. CTP + D-Glucose 1-phosphate <=> Diphosphate + CDP-glucose (R00956, EC 2.7.7.33). Catalysed by glucose-1-phosphate cytidylyltransferase: ACZ76_10915.
(2) CDP-glucose => CDP-4-dehydro-6-deoxy-D-glucose. CDP-glucose <=> CDP-4-dehydro-6-deoxy-D-glucose + H2O (R02426, EC 4.2.1.45). Catalysed by CDP-glucose 4,6-dehydratase: ACZ76_10910.
(3) CDP-4-dehydro-6-deoxy-D-glucose => CDP-4-dehydro-3,6-dideoxy-D-glucose. CDP-4-dehydro-3,6-dideoxy-D-glucose + NAD+ + H2O <=> CDP-4-dehydro-6-deoxy-D-glucose + NADH + H+ (R03391, EC 1.17.1.1). Catalysed by CDP-4-dehydro-6-deoxyglucose reductase, E3: ACZ76_10920; CDP-4-dehydro-6-deoxyglucose reductase, E1: ACZ76_10905. Alternatively: CDP-4-dehydro-3,6-dideoxy-D-glucose + NADP+ + H2O <=> CDP-4-dehydro-6-deoxy-D-glucose + NADPH + H+ (R03392, EC 1.17.1.1). Catalysed by CDP-4-dehydro-6-deoxyglucose reductase, E3: ACZ76_10920; CDP-4-dehydro-6-deoxyglucose reductase, E1: ACZ76_10905.
(4) CDP-4-dehydro-3,6-dideoxy-D-glucose => CDP-3,6-dideoxy-D-glucose. Reaction R04265. No gene is listed for this step.
(5) CDP-3,6-dideoxy-D-glucose => CDP-3,6-dideoxy-D-mannose. Reaction R04266. No gene is listed for this step.

Reaction sequence 10 (genes listed for only part of it)
(1) D-Ribulose 5-phosphate => D-Arabinose 5-phosphate. D-Arabinose 5-phosphate <=> D-Ribulose 5-phosphate (R01530, EC 5.3.1.13). Catalysed by arabinose-5-phosphate isomerase: ACZ76_06650.
(2) D-Arabinose 5-phosphate => 3-Deoxy-D-manno-octulosonate 8-phosphate. Reaction R03254. No gene is listed for this step.
(3) 3-Deoxy-D-manno-octulosonate 8-phosphate => 3-Deoxy-D-manno-octulosonate. 3-Deoxy-D-manno-octulosonate 8-phosphate + H2O <=> 3-Deoxy-D-manno-octulosonate + Orthophosphate (R03350, EC 3.1.3.45). Catalysed by 3-deoxy-D-manno-octulosonate 8-phosphate phosphatase (KDO 8-P phosphatase): ACZ76_06655.
(4) 3-Deoxy-D-manno-octulosonate => CMP-3-deoxy-D-manno-octulosonate. CTP + 3-Deoxy-D-manno-octulosonate <=> Diphosphate + CMP-3-deoxy-D-manno-octulosonate (R03351, EC 2.7.7.38). Catalysed by 3-deoxy-manno-octulosonate cytidylyltransferase (CMP-KDO synthetase): ACZ76_16560.

Reaction sequence 11 (genes listed for only part of it)
(1) D-Fructose 6-phosphate <=> D-Mannose 6-phosphate. Reaction R00772. No gene is listed for this step.
(2) D-Mannose 6-phosphate <=> D-Mannose 1-phosphate (R01818, EC 5.4.2.8). Catalysed by phosphomannomutase: ACZ76_01925.
(3) D-Mannose 1-phosphate => GDP-mannose. GTP + D-Mannose 1-phosphate <=> Diphosphate + GDP-mannose (R00885, EC 2.7.7.13). Catalysed by mannose-1-phosphate guanylyltransferase: cpsB (ACZ76_01930).
(4) GDP-mannose => GDP-4-dehydro-6-deoxy-D-mannose. Reaction R00888 (ACZ76_01905), as in step 1 of reaction sequence 5.
(5) GDP-4-dehydro-6-deoxy-D-mannose => GDP-4-amino-4,6-dideoxy-alpha-D-mannose. Reaction R10460. No gene is listed for this step.

Further reactions
- Sedoheptulose 7-phosphate <=> D-glycero-alpha-D-manno-Heptose 7-phosphate (R09769, EC 5.3.1.28). Catalysed by D-sedoheptulose 7-phosphate isomerase: gmhA.
- N-Acetyl-D-glucosamine => N-Acetyl-D-glucosamine 6-phosphate. ATP + N-Acetyl-D-glucosamine <=> ADP + N-Acetyl-D-glucosamine 6-phosphate (R01201, EC 2.7.1.59). Catalysed by N-acetylglucosamine kinase: ACZ76_17390.
- UDP-glucose <=> UDP-alpha-D-galactose (R00291, EC 5.1.3.2). Catalysed by UDP-glucose 4-epimerase: ACZ76_14290, ACZ76_15385.
- D-Glucose 1-phosphate => ADP-glucose. ATP + D-Glucose 1-phosphate <=> Diphosphate + ADP-glucose (R00948, EC 2.7.7.27). Catalysed by glucose-1-phosphate adenylyltransferase: glgC (ACZ76_08225).
- alpha-D-Glucose 6-phosphate <=> D-Fructose 6-phosphate (R13199, EC 5.3.1.9). Catalysed by glucose-6-phosphate isomerase: pgi (ACZ76_07300).
- D-Fructose => D-Fructose 6-phosphate. ATP + D-Fructose <=> ADP + D-Fructose 6-phosphate (R00760, EC 2.7.1.4). Catalysed by fructokinase: ACZ76_13785.

The pathway described above: Biosynthesis of nucleotide sugars - Yersinia aleksiciae
KEGG pathway yak01250
Class: Pathway map

Modules complete in this genome
- ADP-LDmanHep biosynthesis, sedoheptulose-7P => ADP-LDmanHep (M00064)
- UDP-Glc biosynthesis, Glc => UDP-Glc (M00549)
- UDP-Gal biosynthesis, Gal => UDP-Gal (M00554)
- UDP-GlcNAc biosynthesis, prokaryotes, Fru-6P => UDP-GlcNAc (M00909)
- UDP-MurNAc biosynthesis, Fru-6P => UDP-MurNAc (M00995)
- UDP-GlcA/GalA biosynthesis, UDP-Glc => UDP-GlcA => UDP-GalA (M00999)
- UDP-ManNAcA biosynthesis, UDP-GlcNAc => UDP-ManNAcA (M01014)
- dTDP-D-Fuc4NAc biosynthesis, Glc-1P => dTDP-D-Fuc4NAc (M01025)
- GDP-6-deoxy-Tal biosynthesis, GDP-Man => GDP-6-deoxy-Tal (M01019)
